EMBL GEMs Bacillus thuringiensis serovar konkukian str 97 27: Glycerolipid metabolism
Organism: Bacillus thuringiensis serovar konkukian str 97 27
3 reactions and 6 genes.
The model file names no subsystems; reactions are grouped by the subsystem or pathway that their identifiers have in BiGG, VMH, KEGG or MetaCyc, so a group may be only a fragment of its pathway.

1. Alcohol dehydrogenase  glycerol  NADP (ALCD19y), EC 1.1.1.72
   D-Glyceraldehyde + H+ + NADPH -> Glycerol + NADP+  (cytosol)
   Genes: YP_036163.1 or YP_036180.1

2. Dihydroxyacetone kinase (DHAK), EC 2.7.1.29
   ATP + Dihydroxyacetone -> ADP + Dihydroxyacetone phosphate + H+  (cytosol)
   Genes: YP_035229.1 or YP_036063.1

3. D-Glyceraldehyde dehydrogenase (GLYALDDr), EC 1.2.1.3
   D-Glyceraldehyde + H2O + NAD+ -> (R)-Glycerate + 2 H+ + NADH  (cytosol)
   Genes: YP_035511.1 or YP_037635.1

Genes: YP_036163.1, YP_036180.1, YP_035229.1, YP_036063.1, YP_035511.1, YP_037635.1